A KEGG organism pathway
Organism: Thalassotalea sp. LPB0316 (Prokaryotes > Bacteria > other Gammaproteobacteria > Thalassotalea)
Genes are placed on KEGG's reference pathway by orthology. The organism may not use every step.

Reactions
- 3-Hydroxy-3-(4-methylpent-3-en-1-yl)glutaryl-CoA => 7-Methyl-3-oxo-6-octenoyl-CoA. 3-Hydroxy-3-(4-methylpent-3-en-1-yl)glutaryl-CoA <=> 7-Methyl-3-oxo-6-octenoyl-CoA + Acetate (R08090, EC 4.1.3.4). Catalysed by hydroxymethylglutaryl-CoA lyase: LP316_10200.
- 7-Methyl-3-oxo-6-octenoyl-CoA => 5-Methylhex-4-enoyl-CoA. 7-Methyl-3-oxo-6-octenoyl-CoA + CoA <=> 5-Methylhex-4-enoyl-CoA + Acetyl-CoA (R08091, EC 2.3.1.16). Catalysed by acetyl-CoA acyltransferase: fadA (LP316_04995), fadI (LP316_08685).
- (2E)-5-Methylhexa-2,4-dienoyl-CoA => 3-Hydroxy-5-methylhex-4-enoyl-CoA. (2E)-5-Methylhexa-2,4-dienoyl-CoA + H2O <=> 3-Hydroxy-5-methylhex-4-enoyl-CoA (R08093, EC 4.2.1.17). Catalysed by 3-hydroxyacyl-CoA dehydrogenase / enoyl-CoA hydratase / 3-hydroxybutyryl-CoA epimerase: fadJ (LP316_08690); 3-hydroxyacyl-CoA dehydrogenase / enoyl-CoA hydratase / 3-hydroxybutyryl-CoA epimerase / enoyl-CoA isomerase: fadB (LP316_04990).
- 3-Hydroxy-5-methylhex-4-enoyl-CoA => 5-Methyl-3-oxo-4-hexenoyl-CoA. 3-Hydroxy-5-methylhex-4-enoyl-CoA + NAD+ <=> 5-Methyl-3-oxo-4-hexenoyl-CoA + NADH + H+ (R08094, EC 1.1.1.35). Catalysed by 3-hydroxyacyl-CoA dehydrogenase / enoyl-CoA hydratase / 3-hydroxybutyryl-CoA epimerase: fadJ; 3-hydroxyacyl-CoA dehydrogenase / enoyl-CoA hydratase / 3-hydroxybutyryl-CoA epimerase / enoyl-CoA isomerase: fadB.
- 5-Methyl-3-oxo-4-hexenoyl-CoA => 3-Methylcrotonyl-CoA. 5-Methyl-3-oxo-4-hexenoyl-CoA + CoA <=> 3-Methylcrotonyl-CoA + Acetyl-CoA (R08095, EC 2.3.1.16). Catalysed by acetyl-CoA acyltransferase: fadA, fadI.
- cis-2-Methyl-5-isopropylhexa-2,5-dienoyl-CoA => 3-Hydroxy-2,6-dimethyl-5-methylene-heptanoyl-CoA. cis-2-Methyl-5-isopropylhexa-2,5-dienoyl-CoA + H2O <=> 3-Hydroxy-2,6-dimethyl-5-methylene-heptanoyl-CoA (R06411, EC 4.2.1.17). Catalysed by 3-hydroxyacyl-CoA dehydrogenase / enoyl-CoA hydratase / 3-hydroxybutyryl-CoA epimerase: fadJ; 3-hydroxyacyl-CoA dehydrogenase / enoyl-CoA hydratase / 3-hydroxybutyryl-CoA epimerase / enoyl-CoA isomerase: fadB.
- trans-2-Methyl-5-isopropylhexa-2,5-dienoyl-CoA => 3-Hydroxy-2,6-dimethyl-5-methylene-heptanoyl-CoA. trans-2-Methyl-5-isopropylhexa-2,5-dienoyl-CoA + H2O <=> 3-Hydroxy-2,6-dimethyl-5-methylene-heptanoyl-CoA (R06412, EC 4.2.1.17). Catalysed by 3-hydroxyacyl-CoA dehydrogenase / enoyl-CoA hydratase / 3-hydroxybutyryl-CoA epimerase: fadJ; 3-hydroxyacyl-CoA dehydrogenase / enoyl-CoA hydratase / 3-hydroxybutyryl-CoA epimerase / enoyl-CoA isomerase: fadB.

Name of this pathway: Pinene, camphor and geraniol degradation - Thalassotalea sp. LPB0316
KEGG pathway thab00907
Class: Metabolism > Metabolism of terpenoids and polyketides
